Vitamin B12 metabolism in Escherichia coli 96 0939
Subsystem of AGORA2 Escherichia coli 96 0939, a genome-scale metabolic model of Escherichia coli 96 0939, version 2.01. It holds 21 reactions and 16 genes.

1. adenosylcobinamide amidohydrolase, EC 3.5.1.90
   adenosyl-cobyric acid + 1-Aminopropan-2-ol <=> Adenosyl cobinamide + H2O  (cytosol)
   Genes: WP_001449822.1

2. Adenosyl cobinamide kinase, EC 2.7.1.156
   Adenosyl cobinamide + ATP => Adenosyl cobinamide phosphate + ADP + H+  (cytosol)
   Genes: BE40_RS12700 or (WP_000951872.1 or BE40_RS24020)

3. Adenosyl cobinamide phosphate guanyltransferase, EC 2.7.1.156
   Adenosyl cobinamide phosphate + GTP + H+ => Adenosine-GDP-cobinamide + Diphosphate  (cytosol)
   Genes: 1005412.3.2627_35.peg

4. Adenosylcobalamin 5-phosphate synthase, EC 3.1.3.73
   Adenosine-GDP-cobinamide + N1-(alpha-D-ribosyl)-5,6-dimethylbenzimidazole => Adenosylcobalamin + GMP + H+  (cytosol)
   Genes: 1005412.3.2626_37.peg

5. cob(I)alamin adenosyltransferase, EC 2.5.1.17
   ATP + Cob(I)alamin + H+ <=> Adenosylcobalamin + triphosphate(5-)  (cytosol)

6. Cobinamide adenyltransferase, EC 2.5.1.17
   ATP + Cobinamide + H+ <=> Adenosyl cobinamide + triphosphate(5-)  (cytosol)
   Genes: BE40_RS16405 or BE40_RS20575

7. Adenosyl cobinamide kinase (GTP), EC 2.7.1.156
   Adenosyl cobinamide + GTP => Adenosyl cobinamide phosphate + GDP + H+  (cytosol)
   Genes: BE40_RS12700 or (BE40_RS24020 or WP_000951872.1)

8. adenosylcobinamide-phosphate synthase, EC 6.3.1.10
   adenosyl-cobyric acid + 1-Aminopropan-2-ol + ATP => Adenosyl cobinamide + ADP + H+ + phosphate  (cytosol)
   Genes: 1005412.3.1511.peg

9. adenosylcobinamide-phosphate synthase, EC 6.3.1.10
   adenosyl-cobyric acid + D-1-Aminopropan-2-ol O-phosphate + ATP => Adenosyl cobinamide phosphate + ADP + H+ + phosphate  (cytosol)
   Genes: 1005412.3.1511.peg

10. precorrin-4 C11-methyltransferase, EC 2.1.1.133
   S-Adenosyl-L-methionine + cobalt-precorrin 4 => S-Adenosyl-L-homocysteine + cobalt-precorrin 5 + H+  (cytosol)

11. S adenosyl L methionine precorrin 1 C methyltransferase
   S-Adenosyl-L-methionine + Precorrin 1 <=> S-Adenosyl-L-homocysteine + dihydrosirohydrochlorin  (cytosol)
   Genes: BE40_RS05295

12. S adenosyl L methionine uroporphyrinogen III C methyltransferase
   S-Adenosyl-L-methionine + Uroporphyrinogen III <=> S-Adenosyl-L-homocysteine + H+ + Precorrin 1  (cytosol)
   Genes: BE40_RS05295

13. sirohydrochlorin dehydrogenase (NAD), EC 1.3.1.76, 2.1.1.107
   dihydrosirohydrochlorin + NAD+ => H+ + NADH + sirohydrochlorin  (cytosol)
   Genes: 1005412.3.4260_1.peg or 1005412.3.4260_1.peg

14. sirohydrochlorin ferrochelatase, EC 2.1.1.107, 1.3.1.76, 4.99.1.4
   Fe2+ + sirohydrochlorin => 3 H+ + Siroheme  (cytosol)
   Genes: BE40_RS05295

15. precorrin-5 C1-methyltransferase, EC 2.1.1.-
   S-Adenosyl-L-methionine + cobalt-precorrin 5 + H2O => Acetaldehyde + S-Adenosyl-L-homocysteine + cobalt-precorrin 6 + H+  (cytosol)

16. Oxygen Independent coproporphyrinogen-III oxidase, EC 1.3.99.22
   2 S-Adenosyl-L-methionine + Coproporphyrinogen III => 2 CO2 + 2 5-Deoxyadenosine + 2 L-methionine + Protoporphyrinogen IX  (cytosol)
   Genes: BE40_RS02555

17. protoporphyrinogen oxidase (anaerobic), EC 1.3.3.4
   3 Fumarate + Protoporphyrinogen IX => Protoporphyrin + 3 Succinate  (cytosol)
   Genes: BE40_RS02610

18. cob(II)yrinic acid a,c-diamide reductase, EC 1.16.8.1
   2 Cob(II)yrinate a,c diamide + NADH => 2 Cob(I)yrinate a,c diamide + H+ + NAD+  (cytosol)

19. cob(I)yrinic acid a,c-diamide adenosyltransferase, EC 2.5.1.17
   ATP + Cob(I)yrinate a,c diamide + H+ => Adenosyl cobyrinate diamide + triphosphate(5-)  (cytosol)
   Genes: 1005412.3.1832_31.peg or 1005412.3.987_29.peg

20. L threonine kinase, EC 2.7.1.177
   ATP + L-threonine => ADP + H+ + L-Threonine O-3-phosphate  (cytosol)

21. alpha-ribazole 5-phosphate phosphatase, EC 3.1.3.-
   N1-(5-Phospho-alpha-D-ribosyl)-5,6-dimethylbenzimidazole + H2O => phosphate + N1-(alpha-D-ribosyl)-5,6-dimethylbenzimidazole  (cytosol)
   Genes: BE40_RS20985

Genes: 1005412.3.2627_35.peg, WP_001449822.1, 1005412.3.1511.peg, BE40_RS12700, WP_000951872.1, BE40_RS24020, 1005412.3.2626_37.peg, BE40_RS16405, BE40_RS20575, BE40_RS02555, 1005412.3.1832_31.peg, 1005412.3.987_29.peg, BE40_RS05295, BE40_RS02610, BE40_RS20985, 1005412.3.4260_1.peg